Monoterpenoid biosynthesis in Vibrio fluvialis
Subsystem of 676.375 (emmamglass/ProbioticsAndWomensHealth), a genome-scale metabolic model of Vibrio fluvialis. It holds 3 reactions and 1 gene.
The model file names no subsystems; reactions are grouped by the subsystem or pathway that their identifiers have in BiGG, VMH, KEGG or MetaCyc, so a group may be only a fragment of its pathway.

- NADPH + O2 + H+ + Limonene => (-)-trans-Carveol + H2O + NADP in the cytosol. (-)-Limonene,NADPH:oxygen oxidoreductase (6-hydroxylating) (EC 1.14.13.48), encoded by ag:AAC25032.
- NADP + (-)-trans-Carveol <=> Carvol + NADPH + H+ in the cytosol. Carveol Dehydrogenase (EC 1.1.1.243), encoded by ag:AAC25032.
- NADPH + O2 + H+ + Limonene => Perillyl alcohol + H2O + NADP in the cytosol. (-)-Limonene,NADPH:oxygen oxidoreductase (7-hydroxylating) (EC 1.14.13.49), encoded by ag:AAC25032.